One subsystem of AGORA2 Helicobacter pylori Hp H 5b, a genome-scale metabolic model of Helicobacter pylori Hp H 5b, version 2.01: 4 reactions and 1 gene.
Reactions are grouped by the subsystem they have in other AGORA2 strains.

1. GD1b synthase
   CMP-N-acetyl-beta-neuraminate(2-) + ganglioside GM1 ⇌ CMP + GD1b + H+  (cytoplasm)
   Genes: AYS03_RS05695

2. GD2 synthase
   N-Acetyl-D-galactosaminyl-1,4-beta-N-acetylneuraminyl-2,3-alpha-D- galactosyl-1,4-beta-D-glucosylceramide + CMP-N-acetyl-beta-neuraminate(2-) ⇌ CMP + GD2 + H+  (cytoplasm)
   Genes: AYS03_RS05695

3. GQ1 synthase
   CMP-N-acetyl-beta-neuraminate(2-) + GT1a ⇌ CMP + GQ1 + H+  (cytoplasm)
   Genes: AYS03_RS05695

4. GT1b synthase
   CMP-N-acetyl-beta-neuraminate(2-) + N-acetylneuraminosyl-D-galactosyl-N-acetyl-D-galactosaminyl-(N-acetylneuraminosyl)-D-galactosyl-D-glucosylceramide dianion ⇌ CMP + GT1b + H+  (cytoplasm)
   Genes: AYS03_RS05695

Subsystem: O-glycan degradation